JX_bin_7_pep (JianfengLiu1/Biohydrogen_GEMs_iMeta): Folate Metabolism
Organism: an organism or community that the file does not name
8 reactions and 7 genes.
The model file names no subsystems; reactions are grouped by the subsystem or pathway that their identifiers have in BiGG, VMH, KEGG or MetaCyc, so a group may be only a fragment of its pathway.

1. Folate reductase (FOLR2), EC 1.5.1.3
   Folate + NADPH + H+ -> 7,8-Dihydrofolate + NADP+  (cytosol)
   Genes: JX_bin_7_GM001557

2. Formate-tetrahydrofolate ligase (FTHFLi), EC 6.3.4.3
   ATP + Formate + 5,6,7,8-Tetrahydrofolate -> 10-Formyltetrahydrofolate + ADP + Phosphate  (cytosol)
   Genes: JX_bin_7_GM000464

3. Methenyltetrahydrofolate cyclohydrolase (MTHFC), EC 1.5.1.15, 3.5.4.9
   H2O + 5,10-Methenyltetrahydrofolate <-> 10-Formyltetrahydrofolate + H+  (cytosol)
   Genes: JX_bin_7_GM000464 or JX_bin_7_GM001163

4. Glycolaldehyde dehydrogenase (GCALDD), EC 1.2.1.21
   Glycolaldehyde + H2O + NAD+ -> Glycolate + 2 H+ + NADH  (cytosol)
   Genes: JX_bin_7_GM001444

5. Glycine Cleavage System (GLYCL), EC 1.4.4.2, 1.8.1.4, 2.1.2.10
   Glycine + NAD+ + 5,6,7,8-Tetrahydrofolate -> CO2 + 5,10-Methylenetetrahydrofolate + NADH + Ammonium  (cytosol)
   Genes: JX_bin_7_GM001492

6. Methylenetetrahydrofolate dehydrogenase (NADP) (MTHFD), EC 1.5.1.5
   5,10-Methylenetetrahydrofolate + NADP+ <-> 5,10-Methenyltetrahydrofolate + NADPH  (cytosol)
   Genes: JX_bin_7_GM001163

7. Tetrahydrofolate aminomethyltransferase (THFAT), EC 2.1.2.10
   H2O + 5,10-Methenyltetrahydrofolate -> 5-Formyltetrahydrofolate + H+  (cytosol)
   Genes: JX_bin_7_GM001091

8. 5 formethyltetrahydrofolate cyclo ligase (FTHFCL), EC 6.3.3.2
   5-Formyltetrahydrofolate + ATP -> ADP + 5,10-Methenyltetrahydrofolate + Phosphate  (cytosol)
   Genes: JX_bin_7_GM000963